MegaModel for ASV06060;seqs=263;samples=10 from 1 members (ModelSEED/MicrobiomeNotebooks): TETRAHYDROBIOPTERIN METABOLISM
Organism: an organism or community that the file does not name
3 reactions and 1 gene.
The model file names no subsystems; reactions are grouped by the subsystem or pathway that their identifiers have in BiGG, VMH, KEGG or MetaCyc, so a group may be only a fragment of its pathway.

1. GTP 7, 8-8, 9-Dihydrolase, EC 3.5.4.16
   GTP + H2O => Formamidopyrimidine nucleoside triphosphate  (cytosol)
   Genes: BN1242_RS12010

2. 2-Amino-4-Hydroxy-6- (Erythro-1, 2, 3-Trihydroxypropyl) Dihydropteridine Triphosphate 7, 8-8, 9-Dihydrolase, EC 3.5.4.16
   7,8-dihydroneopterin 3-triphosphate(4-) + H2O => 2,5-Diamino-6-(5-triphosphoryl-3,4-trihydroxy-2-oxopentyl)- amino-4-oxopyrimidine  (cytosol)
   Genes: BN1242_RS12010

3. GTP 7, 8-8, 9-Dihydrolase, EC 3.5.4.16
   2,5-Diaminopyrimidine nucleoside triphosphate => 2,5-Diamino-6-(5-triphosphoryl-3,4-trihydroxy-2-oxopentyl)- amino-4-oxopyrimidine  (cytosol)
   Genes: BN1242_RS12010